Butanoate metabolism in an organism or community that the file does not name
Subsystem of AA1 (Toepfer-Lab/C7-maize-syncom), a genome-scale metabolic model of an organism or community that the file does not name. It holds 12 reactions and 11 genes.
The model file names no subsystems; reactions are grouped by the subsystem or pathway that their identifiers have in BiGG, VMH, KEGG or MetaCyc, so a group may be only a fragment of its pathway.

- (R)-3-Hydroxybutanoate + NAD+ <=> Acetoacetate + H+ + NADH in the cytosol. 3-HYDROXYBUTYRATE-DEHYDROGENASE-RXN (EC 1.1.1.30), encoded by WP_079221634.1 or WP_079222239.1.
- R R 2 3 Butanediol + NAD+ <=> R Acetoin + H+ + NADH in the cytosol. R R  butanediol dehydrogenase (EC 1.1.1.4), no gene assigned.
- R Acetoin + NAD+ => Diacetyl + H+ + NADH in the cytosol. Acetoin dehydrogenase (EC 1.1.1.303), encoded by WP_079221529.1 or WP_079221894.1.
- Diacetyl + NADH + H+ => R Acetoin + NAD+ in the cytosol. ACTD_1, encoded by WP_079224216.1.
- R Acetoin + NADP+ => Diacetyl + H+ + NADPH in the cytosol. Acetoin dehydrogenase, encoded by WP_079221529.1.
- Diacetyl + NADH + H+ => S-acetoin + NAD+ in the cytosol. SAOR, encoded by WP_079224216.1.
- Acetaldehyde + Acetyl-CoA + H+ + NADH <=> S-acetoin + CoA + NAD+ in the cytosol. AAAN, no gene assigned.
- Butanal + H+ + NADH <=> 1-Butanol + NAD+ in the cytosol. Butanol synthase (EC 1.1.1.-), encoded by WP_079221529.1 or WP_079223468.1 or WP_079224012.1 or WP_079224188.1.
- Butanal + H+ + NADPH => 1-Butanol + NADP+ in the cytosol. Butanol synthase (NADPH) (EC 1.1.1.-, 1.1.1.1, 1.1.1.188, 1.1.1.2, 1.1.1.21), no gene assigned.
- CO2 + H2O <=> H+ + Bicarbonate in the cytosol. HCO3 equilibration reaction (EC 4.2.1.1), encoded by WP_079222393.1 (can also be spontaneous).
- Hydroxymethylglutaryl CoA => Acetoacetate + Acetyl-CoA in the cytosol. HMGL_2, encoded by WP_079224877.1.
- Crotonoyl-CoA + H+ + NADPH => Butanoyl-CoA + NADP+ in the cytosol. T2ECR, encoded by WP_079222405.1.